# Cardiolipin Biosynthesis CL(10:0/14:0/16:0/28:1(11Z)) (PW004096)

Organism: Saccharomyces cerevisiae S288C
Source: YMDB

## Reactions of these enzymes among the pathway's metabolites
1. PA(10:0/14:0) + Hydrogen Ion + Cytidine triphosphate => Pyrophosphate + CDP-DG(10:0/14:0); enzyme: Phosphatidate cytidylyltransferase (CDS1), Phosphatidate cytidylyltransferase, mitochondrial (TAM41)
2. CDP-DG(10:0/14:0) + Glycerol 3-phosphate => PGP(16:0/16:0) + Hydrogen Ion + Cytidine monophosphate; enzyme: CDP-diacylglycerol--glycerol-3-phosphate 3-phosphatidyltransferase (PGS1)
3. PGP(16:0/16:0) + water => phosphate + PG(16:0/16:0); enzyme: Phosphatidylglycerophosphatase GEP4, mitochondrial (GEP4)
4. PG(16:0/16:0) + CDP-DG(16:0/28:1(11Z)) => Cytidine monophosphate + Hydrogen Ion + CL(10:0/14:0/16:0/28:1(11Z)); enzyme: Cardiolipin synthase (CRD1)
5. CL(10:0/14:0/16:0/28:1(11Z)) => 1-MLCL(0:0/10:0/14:0/16:0); enzyme: Cld1p (N1P9W4)
6. 2-MLCL(10:0/14:0/16:0/0:0) => CL(10:0/14:0/16:0/28:1(11Z)); enzyme: Taz1p (N1NWI7)

## Proteins
Probable 1-acyl-sn-glycerol-3-phosphate acyltransferase (SLC1, YDL052C, P33333); Glycerol-3-phosphate O-acyltransferase 1 (GPT1, YBL011W, P32784); Glycerol-3-phosphate O-acyltransferase 2 (GPT2, YKR067W, P36148); Lysophospholipid acyltransferase (ALE1, YOR175C, Q08548); CDP-diacylglycerol--glycerol-3-phosphate 3-phosphatidyltransferase (PGS1, YCL004W, P25578); Phosphatidate cytidylyltransferase (CDS1, YBR029C, P38221); Cardiolipin synthase (CRD1, YDL142C, Q07560); Lipase 5 (TGL5, YOR081C, Q12043); Lipase 4 (TGL4, YKR089C, P36165); Phosphatidylglycerophosphatase GEP4, mitochondrial (GEP4, YHR100C, P38812); Taz1p (N1NWI7); Cld1p (N1P9W4); Mitochondrial distribution and morphology protein 35 (MDM35, YKL053C-A, O60200); Mitochondrial distribution and morphology protein 10 (MDM10, YAL010C, P18409); Maintenance of mitochondrial morphology protein 1 (MMM1, YLL006W, P41800); Mitochondrial distribution and morphology protein 34 (MDM34, YGL219C, P53083); Phosphatidate cytidylyltransferase, mitochondrial (TAM41, YGR046W, P53230); Protein UPS1, mitochondrial (UPS1, YLR193C, Q05776); Lysophosphatidic acid:oleoyl-CoA acyltransferase 1 (LOA1, YPR139C, Q06508); Mitochondrial distribution and morphology protein 12 (MDM12, YOL009C, Q92328)

## Metabolites
Coenzyme A; Glycerol 3-phosphate; Pyrophosphate; LPA(16:0/0:0); Cytidine triphosphate; Palmityl-CoA; Dihydroxyacetone phosphate; Cytidine monophosphate; NADPH; NADP; hexadec-2-enoyl-CoA; palmitoyl-CoA; hydron; water; phosphate; PA(16:0/16:1(9Z)); CL(10:0/14:0/16:0/28:1(11Z)); 1-MLCL(0:0/10:0/14:0/16:0); 2-MLCL(10:0/14:0/16:0/0:0); CDP-DG(10:0/14:0); CDP-DG(16:0/28:1(11Z)); PA(10:0/14:0); PGP(16:0/16:0); PG(16:0/16:0); Glycerone phosphate